One subsystem of Lactobacillus plantarum strain DSM 2601 (Tjmoutinho/Lactobacillus), a genome-scale metabolic model of Lactiplantibacillus plantarum: 7 reactions and 4 genes.
The model file names no subsystems; reactions are grouped by the subsystem or pathway that their identifiers have in BiGG, VMH, KEGG or MetaCyc, so a group may be only a fragment of its pathway.

reaction | equation | compartment | EC | gene rule | PMID
D-erythrose 4-phosphate:NAD+ oxidoreductase | H2O + NAD + D-Erythrose4-phosphate -> NADH + 2 H+ + 4-Phosphoerythronate | cytosol | 1.2.1.72 | 1590_._345_._peg_._1548 | -
ATP:pyridoxal 5'-phosphotransferase | ATP + Pyridoxal <-> ADP + Pyridoxal phosphate + H+ | cytosol | 2.7.1.35 | 1590_._345_._peg_._2719 | -
O-Phospho-4-hydroxy-L-threonine phospho-lyase (adding water) | H2O + 4-(Phosphonooxy)-threonine -> Phosphate + 4-Hydroxy-L-threonine | cytosol | 4.2.3.1 | 1590_._345_._peg_._1451 | -
ATP:pyridoxine 5'-phosphotransferase | ATP + Pyridoxol <-> ADP + H+ + Pyridoxine phosphate | cytosol | 2.7.1.-, 2.7.1.35 | 1590_._345_._peg_._2719 | -
ATP:pyridoxal 5'-phosphotransferase | ATP + PM <-> ADP + H+ + Pyridoxamine phosphate | cytosol | 2.7.1.35 | 1590_._345_._peg_._2719 | -
O-Phospho-4-hydroxy-L-threonine:2-oxoglutarate aminotransferase | 2-Oxoglutarate + 4-(Phosphonooxy)-threonine <-> L-Glutamate + 2-Oxo-3-hydroxy-4-phosphobutanoate | cytosol | 2.6.1.52 | 1590_._345_._peg_._2363 | -
Pyridoxal 5-phosphate synthase | L-Glutamine + Glyceraldehyde3-phosphate + D-Ribulose5-phosphate -> 3 H2O + Phosphate + Pyridoxal phosphate + L-Glutamate + H+ | cytosol | - | - | -

Genes: 1590_._345_._peg_._1548, 1590_._345_._peg_._2719, 1590_._345_._peg_._1451, 1590_._345_._peg_._2363

Subsystem: Vitamin B6 metabolism